A KEGG organism pathway
Organism: Pseudomonas aeruginosa YL84 (Prokaryotes > Bacteria > other Gammaproteobacteria > Pseudomonas)
Derived from the reference map by orthology, which does not show that the pathway is active here.

[Genes]
* secY (AI22_00305): preprotein translocase subunit SecY [K03076]
* AI22_00470: preprotein translocase subunit SecE [K03073]
* AI22_08185: preprotein translocase subunit SecG [K03075]
* secD (AI22_27645): preprotein translocase subunit SecD [K03072]
* secF (AI22_27640): preprotein translocase subunit SecF [K03074]
* AI22_27650: preprotein translocase subunit YajC [K03210]
* AI22_03915: insertase [K03217]
* secA (AI22_10140): preprotein translocase subunit SecA [K03070; EC 7.4.2.8]
* AI22_06245: preprotein translocase subunit SecB [K03071]
* AI22_27235: signal recognition particle protein Srp54 [K03106; EC 3.6.5.4]
* AI22_02010: cell division protein FtsY [K03110]
* tatA (AI22_06535): preprotein translocase subunit TatA [K03116]
* tatB (AI22_06530): preprotein translocase subunit TatB [K03117]
* AI22_06525: twin-arginine protein translocation system subunit TatC [K03118]
* AI22_15210: signal peptidase [K03100; EC 3.4.21.89]
* AI22_11340: signal peptidase [K03100; EC 3.4.21.89]
* AI22_09325: peptidase A8 [K03101; EC 3.4.23.36]

This pathway is Protein export - Pseudomonas aeruginosa YL84.
KEGG pathway paeg03060
Class: Genetic Information Processing > Folding, sorting and degradation
